Pentose phosphate pathway - Enterobacter sp. PGRG2
KEGG pathway enj00030
Organism: Enterobacter sp. PGRG2 (Prokaryotes > Bacteria > Enterobacteria > Enterobacter)
Derived from the reference map by orthology, which does not show that the pathway is active here.
Class: Metabolism > Carbohydrate metabolism

The pentose phosphate pathway is a process of glucose turnover that produces NADPH as reducing equivalents and pentoses as essential parts of nucleotides. There are two different phases in the pathway. One is irreversible oxidative phase in which glucose-6P is converted to ribulose-5P by oxidative decarboxylation, and NADPH is generated. The other is reversible non-oxidative phase in which phosphorylated sugars are interconverted to generate xylulose-5P, ribulose-5P, and ribose-5P. Phosphoribosyl pyrophosphate (PRPP) formed from ribose-5P is an activated compound used in the biosynthesis of histidine and purine/pyrimidine nucleotides. This pathway map also shows the Entner-Doudoroff pathway where 6-P-gluconate is dehydrated and then cleaved into pyruvate and glyceraldehyde-3P.

Pentose phosphate pathway (Pentose phosphate cycle) (module M00004, complete in this genome)
1. beta-D-Glucose 6-phosphate => D-Glucono-1,5-lactone 6-phosphate. beta-D-Glucose 6-phosphate + NADP+ <=> D-Glucono-1,5-lactone 6-phosphate + NADPH + H+ (R02736, EC 1.1.1.363, 1.1.1.49). Catalysed by glucose-6-phosphate 1-dehydrogenase: zwf (QRD42_16285). Alternatively: beta-D-Glucose 6-phosphate + NAD+ <=> D-Glucono-1,5-lactone 6-phosphate + NADH + H+ (R10907, EC 1.1.1.363). Catalysed by glucose-6-phosphate 1-dehydrogenase: zwf.
2. D-Glucono-1,5-lactone 6-phosphate => 6-Phospho-D-gluconate. D-Glucono-1,5-lactone 6-phosphate + H2O <=> 6-Phospho-D-gluconate (R02035, EC 3.1.1.31). Catalysed by 6-phosphogluconolactonase: pgl (QRD42_11435).
3. 6-Phospho-D-gluconate => D-Ribulose 5-phosphate. 6-Phospho-D-gluconate + NADP+ <=> D-Ribulose 5-phosphate + CO2 + NADPH + H+ (R01528, EC 1.1.1.44). Catalysed by 6-phosphogluconate dehydrogenase: gndA (QRD42_17345). Alternatively: 6-Phospho-D-gluconate + NAD+ <=> D-Ribulose 5-phosphate + CO2 + NADH + H+ (R10221, EC 1.1.1.343). Catalysed by 6-phosphogluconate dehydrogenase: gndA.
4. D-Ribulose 5-phosphate <=> D-Xylulose 5-phosphate (R01529, EC 5.1.3.1). Catalysed by ribulose-phosphate 3-epimerase: rpe (QRD42_03430).
5. From the product of step 3: D-Ribulose 5-phosphate <=> D-Ribose 5-phosphate. D-Ribose 5-phosphate <=> D-Ribulose 5-phosphate (R01056, EC 5.3.1.6). Catalysed by ribose 5-phosphate isomerase A: rpiA (QRD42_01370).
6. D-Ribose 5-phosphate + D-Xylulose 5-phosphate <=> Sedoheptulose 7-phosphate + D-Glyceraldehyde 3-phosphate. Sedoheptulose 7-phosphate + D-Glyceraldehyde 3-phosphate <=> D-Ribose 5-phosphate + D-Xylulose 5-phosphate (R01641, EC 2.2.1.1). Catalysed by transketolase: tkt (QRD42_08225), QRD42_18360, QRD42_18365, tkt (QRD42_18755).
7. Sedoheptulose 7-phosphate + D-Glyceraldehyde 3-phosphate <=> D-Erythrose 4-phosphate + D-Fructose 6-phosphate (R08575, EC 2.2.1.2). Catalysed by transaldolase: tal (QRD42_07925), tal (QRD42_18750).
8. D-Erythrose 4-phosphate + D-Xylulose 5-phosphate <=> D-Fructose 6-phosphate + D-Glyceraldehyde 3-phosphate. D-Fructose 6-phosphate + D-Glyceraldehyde 3-phosphate <=> D-Erythrose 4-phosphate + D-Xylulose 5-phosphate (R01067, EC 2.2.1.1). Catalysed by transketolase: tkt, QRD42_18360, QRD42_18365.
9. D-Fructose 6-phosphate <=> alpha-D-Glucose 6-phosphate. alpha-D-Glucose 6-phosphate <=> D-Fructose 6-phosphate (R13199, EC 5.3.1.9). Catalysed by glucose-6-phosphate isomerase: pgi (QRD42_06355); glucose-6-phosphate isomerase, archaeal: QRD42_08005.
10. alpha-D-Glucose 6-phosphate <=> beta-D-Glucose 6-phosphate (R02739, EC 5.3.1.9). Catalysed by glucose-6-phosphate isomerase: pgi; glucose-6-phosphate isomerase, archaeal: QRD42_08005.

Entner-Doudoroff pathway, glucose-6P => glyceraldehyde-3P + pyruvate (module M00008, complete in this genome)
1. beta-D-Glucose 6-phosphate => D-Glucono-1,5-lactone 6-phosphate. Reaction R02736 (zwf), as in step 1 of module M00004.
2. D-Glucono-1,5-lactone 6-phosphate => 6-Phospho-D-gluconate. Reaction R02035 (pgl), as in step 2 of module M00004.
3. 6-Phospho-D-gluconate => 2-Dehydro-3-deoxy-6-phospho-D-gluconate. 6-Phospho-D-gluconate <=> 2-Dehydro-3-deoxy-6-phospho-D-gluconate + H2O (R02036, EC 4.2.1.12). Catalysed by phosphogluconate dehydratase: edd (QRD42_16280).
4. 2-Dehydro-3-deoxy-6-phospho-D-gluconate <=> D-Glyceraldehyde 3-phosphate + Pyruvate (R05605, EC 4.1.2.14). Catalysed by 2-dehydro-3-deoxyphosphogluconate aldolase / (4S)-4-hydroxy-2-oxoglutarate aldolase: kdgA (QRD42_16275).

Formaldehyde assimilation, ribulose monophosphate pathway (module M00345, partly present)
1. D-Ribulose 5-phosphate + Formaldehyde <=> D-arabino-Hex-3-ulose 6-phosphate. Reaction R05338. No gene is listed for this step.
2. D-arabino-Hex-3-ulose 6-phosphate <=> D-Fructose 6-phosphate. Reaction R05339. No gene is listed for this step.
3. D-Fructose 6-phosphate => D-Fructose 1,6-bisphosphate. ATP + D-Fructose 6-phosphate <=> ADP + D-Fructose 1,6-bisphosphate (R00756, EC 2.7.1.11). Catalysed by 6-phosphofructokinase 1: pfkA (QRD42_05350); 6-phosphofructokinase 2: pfkB (QRD42_13495).
4. D-Fructose 1,6-bisphosphate <=> D-Glyceraldehyde 3-phosphate. D-Fructose 1,6-bisphosphate <=> Glycerone phosphate + D-Glyceraldehyde 3-phosphate (R01068, EC 4.1.2.13). Catalysed by fructose-bisphosphate aldolase, class II: fbaA (QRD42_01405); fructose-bisphosphate aldolase, class I: fbaB (QRD42_17635).

Further reactions
- D-Ribose 5-phosphate <=> 5-Phospho-alpha-D-ribose 1-diphosphate. ATP + D-Ribose 5-phosphate <=> AMP + 5-Phospho-alpha-D-ribose 1-diphosphate (R01049, EC 2.7.6.1). Catalysed by ribose-phosphate pyrophosphokinase: prs (QRD42_15740).
- 2-Dehydro-3-deoxy-D-gluconate => 2-Dehydro-3-deoxy-6-phospho-D-gluconate. ATP + 2-Dehydro-3-deoxy-D-gluconate <=> ADP + 2-Dehydro-3-deoxy-6-phospho-D-gluconate (R01541, EC 2.7.1.45). Catalysed by 2-dehydro-3-deoxygluconokinase: QRD42_05745, QRD42_05920.
- D-Xylulose 5-phosphate => D-Glyceraldehyde 3-phosphate. D-Xylulose 5-phosphate + Orthophosphate <=> Acetyl phosphate + D-Glyceraldehyde 3-phosphate + H2O (R01621, EC 4.1.2.9). Catalysed by xylulose-5-phosphate/fructose-6-phosphate phosphoketolase: QRD42_15780.
- D-Fructose 1,6-bisphosphate => D-Fructose 6-phosphate. D-Fructose 1,6-bisphosphate + H2O <=> D-Fructose 6-phosphate + Orthophosphate (R00762, EC 3.1.3.11). Catalysed by fructose-1,6-bisphosphatase II: glpX (QRD42_05390); fructose-1,6-bisphosphatase I: fbp (QRD42_07260).
- alpha-D-Glucose 6-phosphate <=> beta-D-Fructose 6-phosphate (R02740, EC 5.3.1.9). Catalysed by glucose-6-phosphate isomerase: pgi; glucose-6-phosphate isomerase, archaeal: QRD42_08005.
- D-Gluconic acid => 6-Phospho-D-gluconate. ATP + D-Gluconic acid <=> ADP + 6-Phospho-D-gluconate (R01737, EC 2.7.1.12). Catalysed by gluconokinase: gntK (QRD42_03645).
- D-Gluconic acid <=> 2-Keto-D-gluconic acid. D-Gluconic acid + NADP+ <=> 2-Keto-D-gluconic acid + NADPH + H+ (R01739, EC 1.1.1.215). Catalysed by glyoxylate/hydroxypyruvate/2-ketogluconate reductase: ghrB (QRD42_05735).
- D-Ribose <=> D-Ribose 5-phosphate. ATP + D-Ribose <=> ADP + D-Ribose 5-phosphate (R01051, EC 2.7.1.15). Catalysed by ribokinase: rbsK (QRD42_04630), rbsK (QRD42_04945).
- alpha-D-Ribose 1-phosphate <=> D-Ribose 5-phosphate (R01057, EC 5.4.2.2, 5.4.2.7). Catalysed by phosphoglucomutase: pgm (QRD42_11115); phosphopentomutase: deoB (QRD42_07805).
- 2-Deoxy-D-ribose 1-phosphate <=> 2-Deoxy-D-ribose 5-phosphate (R02749, EC 5.4.2.7). Catalysed by phosphopentomutase: deoB.
- 2-Deoxy-D-ribose 5-phosphate <=> D-Glyceraldehyde 3-phosphate. 2-Deoxy-D-ribose 5-phosphate <=> D-Glyceraldehyde 3-phosphate + Acetaldehyde (R01066, EC 4.1.2.4). Catalysed by deoxyribose-phosphate aldolase: deoC (QRD42_07795).
- Deoxyribose <=> 2-Deoxy-D-ribose 5-phosphate. 2-Deoxy-D-ribose 5-phosphate + ADP <=> Deoxyribose + ATP (R02750, EC 2.7.1.15, 2.7.1.229). Catalysed by ribokinase: rbsK.
- D-Glucose => D-Glucono-1,5-lactone. D-Glucose + Ubiquinone <=> D-Glucono-1,5-lactone + Ubiquinol (R06620, EC 1.1.5.2). Catalysed by quinoprotein glucose dehydrogenase: QRD42_08540, QRD42_14490.

Modules complete in this genome
- Glucuronate degradation, glucuronate => pyruvate + glyceraldehyde-3P (M00061)
- Pentose phosphate pathway (Pentose phosphate cycle) (M00004)
- PRPP biosynthesis, ribose-5P => PRPP (M00005)
- Pentose phosphate pathway, oxidative phase, glucose-6P => ribulose-5P (M00006)
- Pentose phosphate pathway, non-oxidative phase, fructose-6P => ribose-5P (M00007)
- Entner-Doudoroff pathway, glucose-6P => glyceraldehyde-3P + pyruvate (M00008)
- Galacturonate degradation, bacteria, galacturonate => pyruvate + glyceraldehyde-3P (M00631)
